One subsystem of Path2Models BMID000000142819, a genome-scale metabolic model of Ornithobacterium rhinotracheale (strain ATCC 51463 / DSM 15997 / CCUG 23171 / LMG 9086): 1 reaction and 1 gene.
The model assigns no subsystems; reactions are grouped by the KEGG pathway of their KEGG reaction, so a group may be only a fragment of its pathway. Arrows are two-way because the pipeline did not curate directions.

1. Chloroacetic acid halidohydrolase, EC 3.8.1.10, 3.8.1.2, 3.8.1.3, 3.8.1.9
   H(+) + glycolate + Cl(-) <=> chloroacetate + H2O  (intracellular)
   Genes: ORNRH_RS10120 [Ornrh_2095]

Subsystem: Chlorocyclohexane and chlorobenzene degradation